Pyruvate metabolism in Kangiella geojedonensis
Subsystem of KBase model GCF_000981765.1, a genome-scale metabolic model of Kangiella geojedonensis. It holds 5 reactions and 5 genes.
The model file names no subsystems; reactions are grouped by the subsystem or pathway that their identifiers have in BiGG, VMH, KEGG or MetaCyc, so a group may be only a fragment of its pathway.

1. (S)-lactaldehyde:NAD+ oxidoreductase, EC 1.2.1.-, 1.2.1.21, 1.2.1.22
   H2O + NAD + L-Lactaldehyde <-> NADH + 2 H+ + L-Lactate  (cytosol)
   Genes: TQ33_RS05065

2. (S)-Malate:NADP+ oxidoreductase(oxaloacetate-decarboxylating), EC 1.1.1.40
   NADP + L-Malate -> NADPH + CO2 + Pyruvate  (cytosol)
   Genes: TQ33_RS00870

3. ATP:pyruvate,water phosphotransferase, EC 2.7.9.2
   H2O + ATP + Pyruvate -> Phosphate + AMP + Phosphoenolpyruvate + 3 H+  (cytosol)
   Genes: TQ33_RS05765

4. (R)-S-Lactoylglutathione hydrolase, EC 3.1.2.6
   H2O + (R)-S-Lactoylglutathione -> GSH + H+ + D-Lactate  (cytosol)
   Genes: TQ33_RS03045

5. (R)-S-Lactoylglutathione methylglyoxal-lyase (isomerizing), EC 4.4.1.5
   (R)-S-Lactoylglutathione <-> GSH + 2-Oxopropanal  (cytosol)
   Genes: TQ33_RS03660